Lysine biosynthesis in Lentilactobacillus parabuchneri
Subsystem of Lactobacillus parabuchneri strain FAM21809 (Tjmoutinho/Lactobacillus), a genome-scale metabolic model of Lentilactobacillus parabuchneri. It holds 7 reactions and 4 genes.
The model file names no subsystems; reactions are grouped by the subsystem or pathway that their identifiers have in BiGG, VMH, KEGG or MetaCyc, so a group may be only a fragment of its pathway.

1. N6-Acetyl-LL-2,6-diaminoheptanedioate amidohydrolase, EC 3.5.1.47
   H2O + N-acetyl-LL-2,6-diaminopimelate <=> Acetate + LL-2,6-Diaminopimelate  (cytosol)
   Genes: 152331_._26_._peg_._1406

2. LL-2,6-Diaminoheptanedioate 2-epimerase, EC 5.1.1.7
   LL-2,6-Diaminopimelate <=> meso-2,6-Diaminopimelate  (cytosol)
   Genes: 152331_._26_._peg_._1401

3. meso-2,6-diaminoheptanedioate carboxy-lyase (L-lysine-forming), EC 4.1.1.20
   H+ + meso-2,6-Diaminopimelate <=> CO2 + L-Lysine  (cytosol)
   Genes: 152331_._26_._peg_._1404

4. UDP-N-acetylmuramoyl-L-alanyl-D-glutamate:(L)-meso-2,6-diaminoheptanedioate gamma-ligase (ADP-forming), EC 6.3.2.13
   ATP + meso-2,6-Diaminopimelate + UDP-N-acetylmuramoyl-L-alanyl-D-glutamate => ADP + Phosphate + H+ + UDP-N-acetylmuramoyl-L-alanyl-D-gamma-glutamyl-meso-2-6-diaminopimelate  (cytosol)

5. UDP-N-acetylmuramoyl-L-alanyl-D-glutamyl-meso-2,6-diaminoheptanedioate:D-alanyl-D-alanine ligase(ADP-forming), EC 6.3.2.10, 6.3.2.15
   ATP + Ala-Ala + UDP-N-acetylmuramoyl-L-alanyl-D-gamma-glutamyl-meso-2-6-diaminopimelate => ADP + Phosphate + H+ + UDP-N-acetylmuramoyl-L-alanyl-D-glutamyl-6-carboxy-L-lysyl-D-alanyl- D-alanine  (cytosol)

6. rxn03012, EC 3.5.99.-
   L-2-Amino-6-oxopimelate => H2O + H+ + tetrahydrodipicolinate  (cytosol)

7. Acetyl-CoA:L-2,3,4,5-tetrahydrodipicolinate N2-acetyltransferase, EC 2.3.1.89
   H2O + Acetyl-CoA + tetrahydrodipicolinate <=> CoA + L-2-Acetamido-6-oxopimelate  (cytosol)
   Genes: 152331_._26_._peg_._1405

Genes: 152331_._26_._peg_._1405, 152331_._26_._peg_._1401, 152331_._26_._peg_._1406, 152331_._26_._peg_._1404